SRR9205582.asm1 (Gibbons-Lab/2021_microbiome_course_data): Energy Metabolism
Organism: an organism or community that the file does not name
3 reactions and 9 genes.
The model file names no subsystems; reactions are grouped by the subsystem or pathway that their identifiers have in BiGG, VMH, KEGG or MetaCyc, so a group may be only a fragment of its pathway.

1. Cytochrome-c oxidase (2 protons translocated) periplasm, EC 1.9.3.1
   2 Ferrocytochrome C [cytosol] + 4 H+ [cytosol] + 0.5 O2 [cytosol] → 2 Ferricytochrome c [cytosol] + H2O [cytosol] + 2 H+ [periplasm]

2. Menaquinone cytochrome oxidoreductase (periplasmic) 3 proton translocated / 2e-
   2 Ferricytochrome c [cytosol] + H+ [cytosol] + Menaquinol 8 [cytosol] → 2 Ferrocytochrome C [cytosol] + 3 H+ [periplasm] + Menaquinone 8 [cytosol]
   Genes: k141_1558_112 and k141_381_75 and k141_381_76

3. Hydrogenase (menaquinone8: 2 protons)
   Hydrogen [cytosol] + 2 H+ [cytosol] + Menaquinone 8 [cytosol] → 2 H+ [extracellular space] + Menaquinol 8 [cytosol]
   Genes: k141_1701_18 and k141_1701_19 and k141_1701_20 and k141_1701_21 and k141_1780_15 and k141_1780_16